One subsystem of SRR9220598.asm1 (Gibbons-Lab/2021_microbiome_course_data), a genome-scale metabolic model of an organism or community that the file does not name: 17 reactions and 22 genes.
The model file names no subsystems; reactions are grouped by the subsystem or pathway that their identifiers have in BiGG, VMH, KEGG or MetaCyc, so a group may be only a fragment of its pathway.

1. Alkaline phosphatase  Dihydroneopterin, EC 3.1.3.1
   2-Amino-4-hydroxy-6-(erythro-1,2,3-trihydroxypropyl)dihydropteridine triphosphate + 3 H2O → Dihydroneopterin + 2 H+ + 3 Phosphate  (cytosol)
   Genes: k141_139_115 or k141_82_62
   KEGG R04620; MetaNetX MNXR139295

2. Folate reductase, EC 1.5.1.3
   Folate + NADPH + H+ → 7,8-Dihydrofolate + NADP+  (cytosol)
   Genes: k141_88_72
   Rhea 31103, 31104; KEGG R02236; MetaNetX MNXR97400

3. Glycolaldehyde dehydrogenase, EC 1.2.1.21
   Glycolaldehyde + H2O + NAD+ → Glycolate + 2 H+ + NADH  (cytosol)
   Genes: k141_106_42 or k141_139_49 or k141_41_32 or k141_50_57 or k141_78_154 or k141_78_210 or k141_78_236
   Rhea 20001, 20002; KEGG R01333; MetaNetX MNXR100060

4. 2-amino-4-hydroxy-6-hydroxymethyldihydropteridine diphosphokinase
   2 Amino 4 hydroxy 6 hydroxymethyl 7 8 dihydropteridine + ATP → 2 Amino 4 hydroxy 6 hydroxymethyl 7 8 dihydropteridine diphosphate + AMP + H+  (cytosol)
   Genes: k141_48_91 or k141_90_19
   MetaNetX MNXR138523

5. Dihydropteroate synthase, EC 2.5.1.15
   2 Amino 4 hydroxy 6 hydroxymethyl 7 8 dihydropteridine diphosphate + 4-Aminobenzoate → Dihydropteroate + Diphosphate  (cytosol)
   Genes: k141_48_91
   MetaNetX MNXR143108

6. Aminomethyltransferase, EC 2.1.2.10
   5-Formyltetrahydrofolate + H+ → H2O + 5,10-Methenyltetrahydrofolate  (cytosol)
   Genes: k141_39_143 or k141_39_149
   Rhea 34767, 34768; KEGG R02300; MetaNetX MNXR99614

7. Methenyltetrahydrofolate cyclohydrolase, EC 1.5.1.15, 3.5.4.9
   H2O + 5,10-Methenyltetrahydrofolate ⇌ 10-Formyltetrahydrofolate + H+  (cytosol)
   Genes: k141_59_11
   Rhea 23700, 23701; KEGG R01655; MetaNetX MNXR101748

8. Formyltetrahydrofolate deformylase, EC 3.5.1.10
   10-Formyltetrahydrofolate + H2O → Formate + H+ + 5,6,7,8-Tetrahydrofolate  (cytosol)
   Genes: k141_78_15
   Rhea 19833, 19834; KEGG R00944; MetaNetX MNXR99669

9. Formate-tetrahydrofolate ligase, EC 6.3.4.3
   ATP + Formate + 5,6,7,8-Tetrahydrofolate → 10-Formyltetrahydrofolate + ADP + Phosphate  (cytosol)
   Genes: k141_59_11
   Rhea 20221, 20222; KEGG R00943; MetaNetX MNXR99672

10. Glycine Cleavage System, EC 1.4.4.2, 1.8.1.4, 2.1.2.10
   Glycine + NAD+ + 5,6,7,8-Tetrahydrofolate → CO2 + 5,10-Methylenetetrahydrofolate + NADH + Ammonium  (cytosol)
   Genes: k141_39_142 or (k141_39_141 and k141_39_142 and k141_39_143 and k141_88_9)
   Rhea 27758, 27759; KEGG R01221; MetaNetX MNXR100330

11. Methylenetetrahydrofolate dehydrogenase (NADP), EC 1.5.1.5
   5,10-Methylenetetrahydrofolate + NADP+ ⇌ 5,10-Methenyltetrahydrofolate + NADPH  (cytosol)
   Genes: k141_59_11
   Rhea 22812, 22813; KEGG R01220; MetaNetX MNXR101749

12. Methenyltetrahydrofolate cyclohydrolase, EC 1.5.1.15, 3.5.4.9
   H2O + 5,10-Methenyltetrahydrofolate → 10-Formyltetrahydrofolate + H+  (cytosol)
   Genes: k141_59_11
   Rhea 23700, 23701; KEGG R01655; MetaNetX MNXR101748

13. Tetrahydrofolate aminomethyltransferase, EC 2.1.2.10
   H2O + 5,10-Methenyltetrahydrofolate → 5-Formyltetrahydrofolate + H+  (cytosol)
   Genes: k141_106_145
   Rhea 34767, 34768; KEGG R02300; MetaNetX MNXR99614

14. 5 formethyltetrahydrofolate cyclo ligase, EC 6.3.3.2
   5-Formyltetrahydrofolate + ATP → ADP + 5,10-Methenyltetrahydrofolate + Phosphate  (cytosol)
   Genes: k141_39_149
   Rhea 10488, 10489; KEGG R02301; MetaNetX MNXR99668

15. Methylenetetrahydrofolate dehydrogenase  NAD, EC 1.5.1.15
   5,10-Methylenetetrahydrofolate + NAD+ → 5,10-Methenyltetrahydrofolate + NADH  (cytosol)
   Genes: k141_59_11
   Rhea 22892, 22893; KEGG R01218; MetaNetX MNXR101750

16. 5,10-methylenetetrahydrofolate reductase (NADH), EC 1.5.1.20
   2 H+ + 5,10-Methylenetetrahydrofolate + NADH → 5-Methyltetrahydrofolate + NAD+  (cytosol)
   Genes: k141_129_9
   Rhea 19821, 19822; KEGG R07168; MetaNetX MNXR101751

17. 5 10 methylenetetrahydrofolatereductase  NADPH, EC 1.5.1.20
   2 H+ + 5,10-Methylenetetrahydrofolate + NADPH → 5-Methyltetrahydrofolate + NADP+  (cytosol)
   Genes: k141_129_9 or k141_24_9
   Rhea 19817, 19818; KEGG R01224; MetaNetX MNXR101752

Subsystem: Folate Metabolism